AGORA2 Pseudomonas aeruginosa PA45: Galactose metabolism
Organism: Pseudomonas aeruginosa PA45
3 reactions and 7 genes.
Reactions are grouped by the subsystem they have in other AGORA2 strains.

1. 2-dehydro-3-deoxy-6-phosphogalactonate aldolase, EC 4.1.2.21
   2-Dehydro-3-deoxy-D-galactonate 6-phosphate ⇌ Glyceraldehyde 3-phosphate + Pyruvate  (cytoplasm)
   Genes: WP_003099587.1 or H734_RS29885

2. UTP-Glucose-1-Phosphate Uridylyltransferase, EC 2.7.7.9
   D-Glucose 1-phosphate + H+ + UTP ⇌ Diphosphate + UDPglucose  (cytoplasm)
   Genes: H734_RS05535 or WP_003088639.1

3. UDPglucose 4-Epimerase, EC 5.1.3.2
   UDPglucose ⇌ UDP-D-galactose(2-)  (cytoplasm)
   Genes: H734_RS12085 or H734_RS12055 or H734_RS16790

Genes: WP_003099587.1, H734_RS29885, H734_RS05535, WP_003088639.1, H734_RS12085, H734_RS12055, H734_RS16790